One subsystem of SRR9220016.asm1 (Gibbons-Lab/2021_microbiome_course_data), a genome-scale metabolic model of an organism or community that the file does not name: 8 reactions and 11 genes.
The model file names no subsystems; reactions are grouped by the subsystem or pathway that their identifiers have in BiGG, VMH, KEGG or MetaCyc, so a group may be only a fragment of its pathway.

reaction | equation | compartment | EC | gene rule | PMID
Isocitrate lyase | Isocitrate => Glyoxylate + Succinate | cytosol | 4.1.3.1 | k141_113_196 | -
Malate synthase | Acetyl-CoA + Glyoxylate + H2O => CoA + H+ + L-Malate | cytosol | 2.3.3.9 | k141_113_197 or k141_51_153 | -
Malic enzyme (NAD) | L-Malate + NAD+ => CO2 + NADH + Pyruvate | cytosol | 1.1.1.38, 1.1.1.39 | k141_104_196 or k141_12_15 | -
Malic enzyme (NADP) | L-Malate + NADP+ => CO2 + NADPH + Pyruvate | cytosol | 1.1.1.40 | k141_104_196 or k141_12_15 | -
Inorganic diphosphatase | H2O + Diphosphate => H+ + 2 Phosphate | cytosol | 3.6.1.1 | k141_104_236 or k141_51_385 or k141_51_426 or k141_91_23 | -
Inorganic triphosphatase | H2O + Inorganic triphosphate => H+ + Phosphate + Diphosphate | cytosol | 3.6.1.25 | k141_104_236 or k141_51_426 | -
Phosphoenolpyruvate carboxylase | CO2 + H2O + Phosphoenolpyruvate => H+ + Oxaloacetate + Phosphate | cytosol | 4.1.1.31 | k141_48_90 | -
Phosphoenolpyruvate carboxykinase | ATP + Oxaloacetate => ADP + CO2 + Phosphoenolpyruvate | cytosol | 4.1.1.49 | k141_35_136 | -

Genes: k141_113_196, k141_113_197, k141_51_153, k141_104_196, k141_12_15, k141_104_236, k141_51_385, k141_51_426, k141_91_23, k141_48_90, k141_35_136

Subsystem: Anaplerotic Reactions